# De Novo Triacylglycerol Biosynthesis TG(a-25:0/i-14:0/8:0) (SMP0039328, PW040232)

Organism: Homo sapiens
Category: Metabolic

## Description
A triglyceride (TG, triacylglycerol, TAG, or triacylglyceride) is an ester derived from glycerol and three fatty acids. Triglycerides are the main constituents of body fat in humans and other animals, as well as vegetable fat. They are also present in the blood to enable the bidirectional transference of adipose fat and blood glucose from the liver, and are a major component of human skin oils. (Wikipedia) De novo biosynthesis of triglycerides is also known as the phosphatidic acid pathway, and it is mainly associated with the liver and adipose tissue. All membrane-localized enzymes are coloured dark green in the image. First, dihydroxyacetone phosphate (or glycerone phosphate) from glycolysis is used by the cytosolic enzyme glycerol-3-phosphate dehydrogenase [NAD(+)] to synthesize sn-glycerol 3-phosphate. Second, the mitochondrial outer membrane enzyme glycerol-3-phosphate acyltransferase esterifies an acyl-group to the sn-1 position of sn-glycerol 3-phosphate to form 1-acyl-sn-glycerol 3-phosphate (lysophosphatidic acid or LPA). The next three steps are localized to the endoplasmic reticulum membrane. The enzyme 1-acyl-sn-glycerol-3-phosphate acyltransferase converts LPA into phosphatidic acid (1,2-diacyl-sn-glycerol 3-phosphate) by esterifying an acyl-group to the sn-2 position of the glycerol backbone. Next, magnesium-dependent phosphatidate phosphatase catalyzes the conversion of phosphatidic acid into diacylglycerol. Last, the enzyme diacylglycerol O-acyltransferase synthesizes triacylglycerol from diacylglycerol and a fatty acyl-CoA.

## Reactions and transport
1. NADH + Dihydroxyacetone phosphate + Hydrogen Ion => NAD + Glycerol 3-phosphate; catalysed by Glycerol-3-phosphate dehydrogenase [NAD(+)], cytoplasmic (GPD1)
2. Anteisopentacosanoyl-CoA + Glycerol 3-phosphate => Coenzyme A + LPA(a-25:0/0:0); catalysed by Glycerol-3-phosphate acyltransferase 1, mitochondrial (GPAM)
3. LPA(a-25:0/0:0) + Isotetradecanoyl-CoA => Coenzyme A + PA(a-25:0/i-14:0); catalysed by 1-acyl-sn-glycerol-3-phosphate acyltransferase alpha (AGPAT1)
4. Water + PA(a-25:0/i-14:0) => DG(a-25:0/i-14:0/0:0) + Phosphate; catalysed by Phosphatidate phosphatase LPIN1 (LPIN1)
5. DG(a-25:0/i-14:0/0:0) + Octanoyl-CoA => Coenzyme A + TG(a-25:0/i-14:0/8:0); catalysed by Diacylglycerol O-acyltransferase 1 (DGAT1)

## Linked pathways
Glycolysis via Dihydroxyacetone phosphate

## Proteins
Glycerol-3-phosphate acyltransferase 1, mitochondrial (GPAM, Q9HCL2); Glycerol-3-phosphate dehydrogenase [NAD(+)], cytoplasmic (GPD1, P21695); 1-acyl-sn-glycerol-3-phosphate acyltransferase alpha (AGPAT1, Q99943); Diacylglycerol O-acyltransferase 1 (DGAT1, O75907); Phosphatidate phosphatase LPIN1 (LPIN1, Q14693)

## Metabolites
Anteisopentacosanoyl-CoA; Coenzyme A; DG(a-25:0/i-14:0/0:0); Dihydroxyacetone phosphate; Glycerol 3-phosphate; Hydrogen Ion; Isotetradecanoyl-CoA; LPA(a-25:0/0:0); NAD; NADH; Octanoyl-CoA; PA(a-25:0/i-14:0); Phosphate; TG(a-25:0/i-14:0/8:0); Water

## References
PMID 18238778, PMID 21873652, PMID 16214399, PMID 8944226, PMID 24549054, PMID 7772607, PMID 14702039, PMID 17974005